One subsystem of 142.3 (emmamglass/Bacterial_Pathogens_GENRE_Database), a genome-scale metabolic model of Borrelia turicatae: 21 reactions and 23 genes.
The model file names no subsystems; reactions are grouped by the subsystem or pathway that their identifiers have in BiGG, VMH, KEGG or MetaCyc, so a group may be only a fragment of its pathway.
Gene identifiers with a prefix, such as btu:BT0594, appear to be sequence matches in KEGG and can belong to other species.

reaction | equation | compartment | EC | gene rule | PMID
Arginyl-tRNA synthetase | L-Arginine + tRNA(Arg) + ATP ⇌ L-Arginyl-tRNA + PPi + AMP + H+ | cytosol | 6.1.1.19 | btu:BT0594 | -
Aspartyl-tRNA synthetase | L-Aspartate + tRNA(Asp) + ATP ⇌ L-Aspartyl-tRNA(Asp) + PPi + AMP + H+ | cytosol | 6.1.1.12, 6.1.1.23 | btu:BT0446 | -
L-Leucine:tRNA(Leu) ligase (AMP-forming) | L-Leucine + tRNA(Leu) + ATP ⇌ L-Leucyl-tRNA + PPi + AMP + H+ | cytosol | 6.1.1.4 | btu:BT0251 | -
Glycine:tRNA(Gly) ligase (AMP-forming) | tRNA(Gly) + ATP + Glycine ⇌ Glycyl-tRNA(Gly) + PPi + AMP + H+ | cytosol | 6.1.1.14 | btu:BT0371 | -
L-Threonine:tRNA(Thr) ligase (AMP-forming) | L-Threonine + tRNA(Thr) + ATP ⇌ L-Threonyl-tRNA(Thr) + PPi + AMP + 2 H+ | cytosol | 6.1.1.3 | btu:BT0720 | -
Asparaginyl-Trna Synthetase, Miotchondrial | L-Asparagine + tRNA(Asn) + ATP ⇌ Asn-tRNA(Asn) + PPi + AMP + H+ | cytosol | 6.1.1.22 | btu:BT0101 | -
Asp-tRNA(Asn):L-glutamine amido-ligase (ADP-forming) | ADP + Phosphate + L-Glutamate + 2 H+ + Asn-tRNA(Asn) ⇌ Asp-tRNA(Asn) + H2O + ATP + L-Glutamine | cytosol | 6.3.5.6 | btu:BT0341 or btu:BT0342 or btu:BT0343 | -
Glu-Trna(Gln):L-Glutamine Amido-Ligase(Adp-Forming) | Glu-tRNA(Gln) + H2O + ATP + L-Glutamine ⇌ Gln-tRNA(Gln) + ADP + Phosphate + L-Glutamate + H+ | cytosol | 6.3.5.7 | btu:BT0341 or btu:BT0342 or btu:BT0343 | -
Glutamate-Trna Ligase (Glutamyl-Trna Synthetase) (Glurs), Putative | ATP + L-Glutamate + tRNA(Gln) ⇌ PPi + AMP + Glu-tRNA(Gln) | cytosol | 6.1.1.24 | - | -
L-Phenylalanine:tRNA(Ala) ligase (AMP-forming) | L-Phenylalanine + tRNA(Phe) + ATP ⇌ L-Phenylalanyl-tRNA(Phe) + PPi + AMP + H+ | cytosol | 6.1.1.20 | btu:BT0514 or btu:BT0513 | -
L-Tyrosine:tRNA(Tyr) ligase (AMP-forming) | L-Tyrosine + tRNA(Tyr) + ATP ⇌ L-Tyrosyl-tRNA(Tyr) + PPi + AMP + H+ | cytosol | 6.1.1.1 | btu:BT0370 | -
L-Lysine:tRNALys ligase (AMP-forming) | L-Lysine + tRNA(Lys) + ATP ⇌ L-Lysyl-tRNA + PPi + AMP | cytosol | 6.1.1.6 | btu:BT0659 | -
L-Methionine:tRNAMet ligase (AMP-forming) | tRNA(Met) + ATP + L-Methionine ⇌ PPi + AMP + H+ + L-Methionyl-tRNA | cytosol | 6.1.1.10 | btu:BT0587 | -
L-Valine:tRNAVal ligase (AMP-forming) | L-Valine + tRNA(Val) + ATP ⇌ L-Valyl-tRNA(Val) + PPi + AMP + H+ | cytosol | 6.1.1.9 | btu:BT0738 | -
Histidyl-tRNA synthetase | L-Histidine + tRNA(His) + ATP ⇌ L-Histidyl-tRNA(His) + PPi + AMP + H+ | cytosol | 6.1.1.21 | btu:BT0135 | -
L-Cysteine:tRNA(Cys) ligase (AMP-forming) | tRNA(Cys) + ATP + L-Cysteine ⇌ L-Cysteinyl-tRNA(Cys) + PPi + AMP + H+ | cytosol | 6.1.1.16 | btu:BT0599 | -
Isoleucyl-tRNA synthetase | L-Isoleucine + tRNA(Ile) + ATP ⇌ L-Isoleucyl-tRNA(Ile) + PPi + AMP + H+ | cytosol | 6.1.1.5 | gxl:H845_2502 or btu:BT0833 | -
L-Serine:tRNA(Ser) ligase (AMP-forming) | tRNA(Ser) + ATP + L-Serine ⇌ L-Seryl-tRNA(Ser) + PPi + AMP + 2 H+ | cytosol | 6.1.1.11 | btu:BT0226 | -
L-Tryptophan -tRNA(Trp) ligase (AMP-forming) | L-Tryptophan + tRNA(Trp) + ATP ⇌ L-Tryptophanyl-tRNA(Trp) + PPi + AMP + H+ | cytosol | 6.1.1.2 | btu:BT0005 | -
Alanine---Trna Ligase | tRNA(Ala) + ATP + L-Alanine ⇌ L-Alanyl-tRNA + PPi + AMP + H+ | cytosol | 6.1.1.7 | btu:BT0220 | -
L-Proline:tRNA(Pro) ligase (AMP-forming) | tRNA(Pro) + L-Proline + ATP ⇌ L-Prolyl-tRNA(Pro) + PPi + AMP + 2 H+ | cytosol | 6.1.1.15 | btu:BT0402 | -

Genes: btu:BT0594, btu:BT0446, btu:BT0251, btu:BT0371, btu:BT0720, btu:BT0101, btu:BT0514, btu:BT0513, btu:BT0370, btu:BT0659, btu:BT0587, btu:BT0738, btu:BT0135, btu:BT0599, btu:BT0341, btu:BT0342, btu:BT0343, gxl:H845_2502, btu:BT0833, btu:BT0226, btu:BT0005, btu:BT0220, btu:BT0402

Subsystem: Aminoacyl-tRNA biosynthesis